FNEB6-bin-6_model_KBase_model (celawson87/reverseEcology): Amino sugar and nucleotide sugar metabolism
Organism: an organism or community that the file does not name
10 reactions and 17 genes.
The model file names no subsystems; reactions are grouped by the subsystem or pathway that their identifiers have in BiGG, VMH, KEGG or MetaCyc, so a group may be only a fragment of its pathway.

1. CDPglucose 4,6-hydro-lyase (rxn01750_c0), EC 4.2.1.45
   CDP-glucose => H2O + CDP-4-dehydro-6-deoxy-D-glucose  (cytosol_0)
   Genes: FNEB6-bin-6.genome.CDS.7519

2. UDP-N-acetyl-D-glucosamine 4-epimerase (rxn00295_c0), EC 5.1.3.2, 5.1.3.7
   UDP-N-acetylglucosamine <=> UDP-N-acetyl-D-galactosamine  (cytosol_0)
   Genes: FNEB6-bin-6.genome.CDS.6912 or FNEB6-bin-6.genome.CDS.6091 or FNEB6-bin-6.genome.CDS.4916

3. UDP glucose 4 6 hydro lyase UDP 4 dehydro 6 deoxy D glucose forming (rxn00215_c0), EC 4.2.1.76
   UDP-glucose <=> H2O + UDP-4-oxo-6-deoxy-D-glucose  (cytosol_0)
   Genes: FNEB6-bin-6.genome.CDS.5718

4. UDP-N-acetylmuramate:NADP+ oxidoreductase (rxn02285_c0), EC 1.1.1.158, 1.3.1.98
   NADP + UDP-MurNAc <=> NADPH + H+ + UDP-N-acetylglucosamine enolpyruvate  (cytosol_0)
   Genes: FNEB6-bin-6.genome.CDS.4621

5. Phosphoenolpyruvate UDP N acetyl D glucosamine 1 carboxyvinyl transferase (rxn00461_c0), EC 2.5.1.7
   UDP-N-acetylglucosamine + Phosphoenolpyruvate <=> Phosphate + UDP-N-acetylglucosamine enolpyruvate  (cytosol_0)
   Genes: FNEB6-bin-6.genome.CDS.5642

6. chitobiose N acetylglucosaminohydrolase (rxn00016_c0), EC 3.2.1.52
   H2O + Chitobiose => 2 N-Acetyl-D-glucosamine  (cytosol_0)
   Genes: FNEB6-bin-6.genome.CDS.4666 or FNEB6-bin-6.genome.CDS.8759 or FNEB6-bin-6.genome.CDS.5941 or FNEB6-bin-6.genome.CDS.2742 or FNEB6-bin-6.genome.CDS.6209

7. N-Acetyl-D-glucosamine amidohydrolase (rxn00891_c0), EC 3.5.1.33
   H2O + N-Acetyl-D-glucosamine <=> Acetate + GLUM  (cytosol_0)
   Genes: FNEB6-bin-6.genome.CDS.4695

8. ATP:D-galacturonate 1-phosphotransferase (rxn01455_c0), EC 2.7.1.44
   ATP + D-Galacturonate <=> ADP + H+ + D-Galacturonate 1-phosphate  (cytosol_0)
   Genes: FNEB6-bin-6.genome.CDS.7278

9. D-Glucosamine 1-phosphate 1,6-phosphomutase (rxn01485_c0), EC 5.4.2.10
   D-Glucosamine1-phosphate <=> D-Glucosamine phosphate  (cytosol_0)
   Genes: FNEB6-bin-6.genome.CDS.5561

10. D glucosamine 6 phosphate aminohydrolase ketol isomerizing (rxn00552_c0), EC 3.5.99.6
   H2O + D-Glucosamine phosphate => NH3 + D-fructose-6-phosphate  (cytosol_0)
   Genes: FNEB6-bin-6.genome.CDS.8760 or FNEB6-bin-6.genome.CDS.4688

Genes: FNEB6-bin-6.genome.CDS.7519, FNEB6-bin-6.genome.CDS.6912, FNEB6-bin-6.genome.CDS.6091, FNEB6-bin-6.genome.CDS.4916, FNEB6-bin-6.genome.CDS.8760, FNEB6-bin-6.genome.CDS.4688, FNEB6-bin-6.genome.CDS.5718, FNEB6-bin-6.genome.CDS.4621, FNEB6-bin-6.genome.CDS.4695, FNEB6-bin-6.genome.CDS.5642, FNEB6-bin-6.genome.CDS.4666, FNEB6-bin-6.genome.CDS.8759, FNEB6-bin-6.genome.CDS.5941, FNEB6-bin-6.genome.CDS.2742, FNEB6-bin-6.genome.CDS.6209, FNEB6-bin-6.genome.CDS.7278, FNEB6-bin-6.genome.CDS.5561